One subsystem of 342451.11 (emmamglass/PATHGENN), a genome-scale metabolic model of Staphylococcus saprophyticus subsp. saprophyticus ATCC 15305 = NCTC 7292: 4 reactions and 4 genes.
The model file names no subsystems; reactions are grouped by the subsystem or pathway that their identifiers have in BiGG, VMH, KEGG or MetaCyc, so a group may be only a fragment of its pathway.
The model names genes by KEGG entries, such as ssp:SSP1288. These are probably homologs, not this organism's own genes.

1. Biotin:CoA ligase (AMP-forming), EC 6.2.1.11, 6.3.4.10, 6.3.4.11
   BIOT + ATP → Biotinyl-5-AMP + PPi  (cytosol)
   Genes: ssp:SSP1288 or mett:CIT01_08660

2. Biotinyl-5'-AMP:apo-[carboxylase] ligase (AMP-forming), EC 6.3.4.10, 6.3.4.11, 6.3.4.15
   Apo-[carboxylase] + Biotinyl-5-AMP ⇌ AMP + 2 H+ + Holo-[carboxylase]  (cytosol)
   Genes: ssp:SSP1288 or mett:CIT01_08660

3. Pimelyl-[Acyl-Carrier Protein] Methyl Ester Hydrolase, EC 3.1.1.85
   O-[S-(6-methoxycarbonylhexanoyl)pantetheine-4'-phosphoryl]-L-serine(1-) residue + H2O ⇌ 7-Hydroxy-7-oxoheptanoyl-[acyl-carrier protein] + Methanol  (cytosol)
   Genes: fad:CDH04_04940

4. 7,8-Diaminononanoate:carbon-dioxide cyclo-ligase, EC 6.3.3.3
   7-8-Diaminononanoate + ATP + CO2 → Dethiobiotin + ADP + Phosphate + 3 H+  (cytosol)
   Genes: sgl:SG1466

Subsystem: Biotin metabolism